Path2Models BMID000000141958: Arachidonic acid metabolism
Organism: Lacinutrix sp. (strain 5H-3-7-4)
2 reactions and 3 genes.
The model assigns no subsystems; reactions are grouped by the KEGG pathway of their KEGG reaction, so a group may be only a fragment of its pathway. Arrows are two-way because the pipeline did not curate directions.

1. Phosphatidylcholine 2-acylhydrolase (MNXR48431_i), EC 3.1.1.4
   arachidonate + 1-acylglycerophosphocholine ⇌ a 1,2-diacyl-sn-glycero-3-phosphocholine + H2O  (intracellular)
   Genes: Lacal_2817

2. (5-Glutamyl)-peptide:amino-acid 5-glutamyltransferase (MNXR59551_i), EC 2.3.2.2
   H(+) + an L-amino acid + leukotriene C4 ⇌ 5-L-glutamyl amino acid + leukotriene D4  (intracellular)
   Genes: Lacal_2834 or MetaCyc_GHSZ_2879_MONOMER